One subsystem of AGORA2 Lactobacillus paracasei subsp paracasei Lpp225, a genome-scale metabolic model of Lactobacillus paracasei subsp paracasei Lpp225, version 2.01: 176 reactions and 129 genes.
Reactions are grouped by the subsystem they have in other AGORA2 strains.

reaction | equation | compartment | EC | gene rule | PMID
Demand for ATP, Cytosolic | ATP + H2O → ADP + H+ + phosphate | cytoplasm | - | - | -
DNA replication | → DNA replication | cytoplasm | - | LPP225_RS07535 and LPP225_RS12855 and (LPP225_RS08590 or WP_003568453.1) and LPP225_RS04835 and LPP225_RS12775 and (WP_016387804.1 or LPP225_RS13435) and (LPP225_RS0113550 or WP_003570268.1) and LPP225_RS04735 and (LPP225_RS11150 or LPP225_RS09810 or LPP225_RS04990 or LPP225_RS10375) and LPP225_RS12640 and LPP225_RS12990 and LPP225_RS09000 and LPP225_RS08615 and (WP_003568458.1 or LPP225_RS08565 or WP_003568462.1 or LPP225_RS04980 or LPP225_RS09820 or LPP225_RS08575) and (LPP225_RS12950 or WP_003565415.1) and LPP225_RS12985 and unknown gene and (LPP225_RS08585 or WP_003584054.1) and unknown gene and LPP225_RS12810 and LPP225_RS08610 and LPP225_RS09030 and LPP225_RS07530 | -
Protein biosynthesis | → Protein biosynthesis | cytoplasm | - | LPP225_RS04580 and LPP225_RS09355 and LPP225_RS04775 and LPP225_RS10405 and LPP225_RS0113555 and LPP225_RS04640 and LPP225_RS04585 and LPP225_RS04460 and LPP225_RS12645 and LPP225_RS04520 and LPP225_RS04860 and LPP225_RS04465 and LPP225_RS11890 and LPP225_RS13350 and LPP225_RS01960 and LPP225_RS04470 and LPP225_RS07555 and LPP225_RS12275 and LPP225_RS08570 and LPP225_RS04555 and LPP225_RS13445 and LPP225_RS08620 and LPP225_RS08785 and LPP225_RS04435 and (LPP225_RS12020 or WP_003599915.1) and LPP225_RS04365 and LPP225_RS08920 and LPP225_RS04880 and LPP225_RS09405 and LPP225_RS10380 and LPP225_RS04490 and LPP225_RS04510 and LPP225_RS07550 and LPP225_RS13525 and LPP225_RS04495 and LPP225_RS04545 and LPP225_RS05565 and LPP225_RS01665 and LPP225_RS13440 and LPP225_RS04485 and LPP225_RS07545 and LPP225_RS08950 and LPP225_RS08770 and LPP225_RS04505 and LPP225_RS04370 and LPP225_RS04525 and LPP225_RS04440 and LPP225_RS04535 and LPP225_RS12650 and LPP225_RS12440 and LPP225_RS13495 and LPP225_RS10255 and LPP225_RS08955 and LPP225_RS04515 and LPP225_RS04550 and LPP225_RS13520 and LPP225_RS10400 and LPP225_RS11610 and LPP225_RS11715 and LPP225_RS10520 and LPP225_RS04425 and LPP225_RS02560 and LPP225_RS12305 and LPP225_RS04650 and LPP225_RS04475 and LPP225_RS04480 and unknown gene and LPP225_RS04500 and LPP225_RS12065 and unknown gene and LPP225_RS04540 and LPP225_RS04530 and LPP225_RS10525 and (LPP225_RS04210 or LPP225_RS05445) and LPP225_RS01415 and LPP225_RS08560 and (WP_016388333.1 or LPP225_RS04740) | -
RNA transcription | → RNA transcription | cytoplasm | - | LPP225_RS02610 and unknown genes and LPP225_RS04875 and LPP225_RS02490 and (WP_012492235.1 or LPP225_RS0114070) and LPP225_RS04600 and LPP225_RS02485 and LPP225_RS12870 and (WP_003575305.1 or LPP225_RS04830) and LPP225_RS04430 and (LPP225_RS04605 or LPP225_RS01175 or LPP225_RS09430 or LPP225_RS0114985) and (LPP225_RS13430 or WP_016387805.1) | -
Boundary reactions, cytoplasm, leaves the system: 5-Methylthio-D-ribose; glycolaldehyde; Hydroquinone; Sodium; Biotin; 5-Deoxyadenosine; KDO(2)-lipid IV(A) with laurate; teichuronic acid (GlcA + GalNac, 45 repeating unit).
Boundary reactions, cytoplasm, both ways: 4,5-dihydroxy-2,3-pentanedione; Produced biomass; Peptidoglycan polymer (n-1 subunits).
Boundary reactions, extracellular, both ways: 4-Aminobutanoate; 4-Aminobenzoate; 4-Amino-5-hydroxymethyl-2-methylpyrimidine; 5-Methyltetrahydrofolate; chenodeoxycholate; L-cysteate(1-); Acetate; Acetaldehyde; N-acetyl-D-glucosamine; Adenine; Adenosylcobalamin; D-alanine; L-alanine; L-alanyl-L-aspartate; L-alanyl-L-glutamine; L-alanyl-L-glutamate; L-alanylglycine; L-alanyl-L-histidine; L-alanyl-L-leucine; L-alanyl-L-threonine; Allantoin; L-arabinose; Arbutin; L-arginine; Arsenobetaine; L-asparagine; L-aspartate; Biotin; butanesulfonate; calcium(2+); Cadmium; cellobiose; L-cysteinylglycine; Choline; Cholate; Choline sulfate; Citrate; Chloride; Carbon dioxide; Co2+; L-Carnitine; cytosine; crotonobetaine; Cu2+; L-cysteine; deoxycholic acid; Dextrin; Gemcitabine; 2,2-Difluorodeoxyuridine; glycochenodeoxycholate; 2-deoxy-D-ribose; ethanesulfonate; Ethanol; Fe2+; Fe3+; Folate; Formate; D-Fructose; galactitol; D-Glucosamine; gamma-butyrobetaine; glycocholate; D-glucose; D-gluconate; L-glutamine; L-glutamate; Glycine; Glycyl-L-asparagine; Glycyl-L-aspartate; glycine betaine; Glycerol; Glycerol 3-phosphate; Gly-Cys; Glycyl-L-glutamine; Glycyl-L-glutamate; Glycylleucine; Glycyl-L-methionine; Glycylphenylalanine; Glycylproline; Glycyl-L-tyrosine; proton; Water; Hydrogen sulfide; hexanesulfonate; Hg2+; L-histidine; L-isoleucine; myo-inositol; Chicory inulin; Isethionic acid; potassium; D-lactate; L-lactate; Lactose; L-leucine; L-lysine; Maltose; Maltohexaose; maltotriose; D-Mannose; mannotriose (beta-1,4); Melibiose; D-Methionine; L-methionine; L-methionyl-L-alanine; L-methionine-R-sulfoxide; L-Methionine Sulfoxide; magnesium; Mn2+; D-Mannitol; 3-(n-Morpholino)Propanesulfonic Acid; Menaquinone 7; methanesulfonate; Sodium; Nicotinate; Nicotinamide; Ammonium; Nitrate; O2; octadecanoate (n-C18:0); oxalate(2-); Lead; L-phenylalanine; Protoheme; hydrogenphosphate; (R)-Pantothenate; L-proline; Putrescine; Pyridoxamine; Pyridoxal; Pyridoxine; Ubiquinone-8; D-ribose; Riboflavin; Salicin; D-glucitol; D-serine; L-serine; sulfate; Spermidine; Stachyose; Succinate; Sucrose; sulfoacetate; D-tagatose; Taurine; taurocholate; taurochenodeoxycholate; Taurodeoxycholic acid; 5,6,7,8-Tetrahydrofolate.
Boundary reactions, extracellular, both ways: Thiamin; L-threonine; Trehalose; L-tryptophan; L-tyrosine; uracil; Urea; L-valine; Xanthine; aldehydo-D-xylose; Zinc.

Subsystem: Exchange/demand reaction